Tryptophan metabolism in an organism or community that the file does not name
Subsystem of gapfilled_cpd11462_c0 (C-CoMP-STC/GEM-mit1002), a genome-scale metabolic model of an organism or community that the file does not name. It holds 5 reactions and 3 genes.
The model file names no subsystems; reactions are grouped by the subsystem or pathway that their identifiers have in BiGG, VMH, KEGG or MetaCyc, so a group may be only a fragment of its pathway.

1. 3-Hydroxy-L-kynurenine hydrolase (rxn01930_c0), EC 3.7.1.3
   H2O + 3-Hydroxy-L-kynurenine → L-Alanine + H+ + 3-Hydroxyanthranilate  (cytosol)
   Genes: 1609

2. L-Kynurenine hydrolase (rxn00728_c0), EC 3.7.1.3
   H2O + L-Kynurenine ⇌ L-Alanine + H+ + Anthranilate  (cytosol)
   Genes: 1609

3. Indole-3-acetamide amidohydrolase (rxn02222_c0), EC 3.5.1.4
   H2O + Indole-3-acetamide → NH3 + Indoleacetate  (cytosol)
   Genes: 3639

4. L-tryptophan:oxygen 2,3-oxidoreductase (decyclizing) (rxn00478_c0), EC 1.13.11.11, 1.13.11.52
   O2 + L-Tryptophan → N-Formylkynurenine  (cytosol)
   Genes: 1122

5. rxn02989 (rxn02989_c0)
   2-Amino-3-carboxymuconate semialdehyde → H2O + Quinolinate  (cytosol)

Genes: 1609, 3639, 1122